One subsystem of Path2Models BMID000000140741, a genome-scale metabolic model of Dehalococcoides sp. (strain CBDB1): 20 reactions and 26 genes.
The model assigns no subsystems; reactions are grouped by the KEGG pathway of their KEGG reaction, so a group may be only a fragment of its pathway. Arrows are two-way because the pipeline did not curate directions.

- H(+) + 2 pyruvate <=> CO(2) + 2-acetyllactate in the intracellular. pyruvate:pyruvate acetaldehydetransferase (decarboxylating) (EC 2.2.1.6, 4.1.3.18), encoded by cbdb_A812 or cbdb_A813 or MetaCyc_GJXW_703_MONOMER or MetaCyc_GJXW_704_MONOMER.
- H(+) + 2-acetyllactate + NADPH <=> NADP(+) + 2,3-dihydroxy-3-methylbutanoate in the intracellular. 2,3-Dihydroxy-3-methylbutanoate:NADP+ oxidoreductase (isomerizing) (EC 1.1.1.86), encoded by cbdb_A811 or MetaCyc_GJXW_702_MONOMER.
- 2,3-dihydroxy-3-methylbutanoate <=> H2O + 3-methyl-2-oxobutanoate in the intracellular. 2,3-Dihydroxy-3-methylbutanoate hydro-lyase (EC 4.2.1.9), encoded by cbdb_A815 or MetaCyc_GJXW_705_MONOMER.
- 3-methyl-2-oxobutanoate + L-glutamate <=> L-valine zwitterion + 2-oxoglutarate in the intracellular. L-Valine:2-oxoglutarate aminotransferase (EC 2.6.1.42, 2.6.1.6), encoded by cbdb_A11 or MetaCyc_GJXW_9_MONOMER.
- (6R)-5,10-methylenetetrahydrofolate + H2O + 3-methyl-2-oxobutanoate <=> (6S)-5,6,7,8-tetrahydrofolate + 2-dehydropantoate in the intracellular. 5,10-Methylenetetrahydrofolate:3-methyl-2-oxobutanoate hydroxymethyltransferase (EC 2.1.2.11), encoded by cbdb_A781 or MetaCyc_GJXW_674_MONOMER.
- H(+) + NADPH + 2-dehydropantoate <=> NADP(+) + (R)-pantoate in the intracellular. (R)-Pantoate:NADP+ 2-oxidoreductase (EC 1.1.1.169), no gene assigned.
- H(+) + diphosphate(3-) + AMP + (R)-pantothenate <=> beta-alanine zwitterion + ATP + (R)-pantoate in the intracellular. (R)-Pantoate:beta-alanine ligase (AMP-forming) (EC 6.3.2.1), encoded by cbdb_A782 or MetaCyc_GJXW_675_MONOMER.
- H(+) + L-aspartate(1-) <=> CO(2) + beta-alanine zwitterion in the intracellular. L-aspartate 1-carboxy-lyase (beta-alanine-forming) (EC 4.1.1.11, 4.1.1.15), encoded by cbdb_A780 or MetaCyc_GJXW_673_MONOMER.
- H2O + (R)-pantothenate <=> beta-alanine zwitterion + (R)-pantoate in the intracellular. Pantothenate amidohydrolase (EC 3.5.1.22), encoded by cbdb_A782.
- H(+) + N-[(R)-4-phosphonatopantothenoyl]-L-cysteinate <=> CO(2) + D-pantetheine 4'-phosphate in the intracellular. N-[(R)-4'-Phosphopantothenoyl]-L-cysteine carboxy-lyase (EC 4.1.1.36), encoded by cbdb_A383 or MetaCyc_GJXW_323_MONOMER.
- H(+) + D-pantetheine 4'-phosphate + ADP <=> pantetheine + ATP in the intracellular. ATP:pantothenate 4'-phosphotransferase (EC 2.7.1.33, 2.7.1.34), encoded by cbdb_A381.
- H(+) + ATP + D-pantetheine 4'-phosphate <=> diphosphate(3-) + 3'-dephospho-CoA(2-) in the intracellular. ATP:pantetheine-4'-phosphate adenylyltransferase (EC 2.7.7.3), encoded by cbdb_A197 or MetaCyc_GJXW_170_MONOMER.
- H(+) + CoA + ADP <=> ATP + 3'-dephospho-CoA(2-) in the intracellular. ATP:dephospho-CoA 3'-phosphotransferase (EC 2.7.1.24), encoded by cbdb_A1268 or MetaCyc_GJXW_1088_MONOMER.
- H2O + 3'-dephospho-CoA(2-) <=> 2 H(+) + AMP + D-pantetheine 4'-phosphate in the intracellular. Dephospho-CoA nucleotidohydrolase (EC 3.6.1.9), encoded by cbdb_A197.
- H2O + holo-[acyl-carrier protein] <=> apo-[acyl-carrier protein] + D-pantetheine 4'-phosphate in the intracellular. [Acyl-carrier-protein] 4'-pantetheine-phosphohydrolase (EC 3.1.4.14), no gene assigned.
- CoA + apo-[acyl-carrier protein] <=> adenosine 3',5'-bisphosphate + holo-[acyl-carrier protein] in the intracellular. CoA:apo-[acyl-carrier-protein] pantetheinephosphotransferase (EC 2.7.8.-, 2.7.8.7), encoded by cbdb_A401 or MetaCyc_GJXW_339_MONOMER.
- H(+) + diphosphate(3-) + AMP + N-[(R)-4-phosphonatopantothenoyl]-L-cysteinate <=> ATP + (R)-4'-phosphopantothenate + L-cysteine zwitterion in the intracellular. (R)-4'-Phosphopantothenate:L-cysteine ligase (EC 6.3.2.5), encoded by cbdb_A383.
- (R)-4'-phosphopantothenate + L-cysteine zwitterion + CTP(3-) <=> H(+) + diphosphate(3-) + CMP + N-[(R)-4-phosphonatopantothenoyl]-L-cysteinate in the intracellular. (R)-4'-Phosphopantothenate:L-cysteine ligase (EC 6.3.2.5), encoded by cbdb_A383 or MetaCyc_GJXW_323_MONOMER.
- H(+) + N-[(R)-4-phosphonatopantothenoyl]-L-cysteinate + ADP <=> ATP + N-[(R)-pantothenoyl]-L-cysteinate in the intracellular. ATP:pantothenate 4'-phosphotransferase (EC 2.7.1.33), encoded by cbdb_A381.
- H(+) + (R)-4'-phosphopantothenate + ADP <=> ATP + (R)-pantothenate in the intracellular. ATP:pantothenate 4'-phosphotransferase (EC 2.7.1.33), encoded by cbdb_A381 or MetaCyc_GJXW_322_MONOMER.

Subsystem: Pantothenate and CoA biosynthesis